# Cysteine and methionine metabolism - Campylobacter jejuni subsp. jejuni 81-176
KEGG pathway cjj00270
Organism: Campylobacter jejuni subsp. jejuni 81-176 (Prokaryotes > Bacteria > Campylobacterota > Campylobacter)
Projected from a reference pathway through KEGG orthologs, so not all of it need apply to this organism.
Class: Metabolism > Amino acid metabolism

## Cysteine biosynthesis, serine => cysteine (module M00021, complete in this genome)
Step 1: L-Serine <=> O-Acetyl-L-serine. L-Serine + Acetyl-CoA <=> O-Acetyl-L-serine + CoA (R00586, EC 2.3.1.30). Catalysed by serine O-acetyltransferase: cysE (CJJ81176_0784).
Step 2: O-Acetyl-L-serine + Hydrogen sulfide => L-Cysteine. O-Acetyl-L-serine + Hydrogen sulfide <=> L-Cysteine + Acetate (R00897, EC 2.5.1.47). Catalysed by cysteine synthase: cysK (CJJ81176_0920).

## Methionine biosynthesis, aspartate => homoserine => methionine (module M00017, partly present)
Step 1: L-Aspartate => 4-Phospho-L-aspartate. ATP + L-Aspartate <=> ADP + 4-Phospho-L-aspartate (R00480, EC 2.7.2.4). Catalysed by aspartate kinase: CJJ81176_0610.
Step 2: 4-Phospho-L-aspartate => L-Aspartate 4-semialdehyde. L-Aspartate 4-semialdehyde + Orthophosphate + NADP+ <=> 4-Phospho-L-aspartate + NADPH + H+ (R02291, EC 1.2.1.11). Catalysed by aspartate-semialdehyde dehydrogenase: asd (CJJ81176_1042).
Step 3: L-Aspartate 4-semialdehyde <=> L-Homoserine. L-Homoserine + NAD+ <=> L-Aspartate 4-semialdehyde + NADH + H+ (R01773, EC 1.1.1.3). Catalysed by homoserine dehydrogenase: hom (CJJ81176_0185). Alternatively: L-Homoserine + NADP+ <=> L-Aspartate 4-semialdehyde + NADPH + H+ (R01775, EC 1.1.1.3). Catalysed by homoserine dehydrogenase: hom.
Step 4: L-Homoserine <=> O-Succinyl-L-homoserine. Succinyl-CoA + L-Homoserine <=> CoA + O-Succinyl-L-homoserine (R01777, EC 2.3.1.46). Catalysed by homoserine O-succinyltransferase/O-acetyltransferase: metA (CJJ81176_0022).
Step 5: O-Succinyl-L-homoserine => L-Cystathionine. Reaction R03260. No gene is listed for this step.
Step 6: From the product of step 3: L-Homoserine => O-Phospho-L-homoserine. ATP + L-Homoserine <=> ADP + O-Phospho-L-homoserine (R01771, EC 2.7.1.39). Catalysed by homoserine kinase: thrB (CJJ81176_0169).
Step 7: O-Phospho-L-homoserine => L-Cystathionine. Reaction R13363. No gene is listed for this step.
Step 8: L-Cystathionine => L-Homocysteine. L-Cystathionine + H2O <=> L-Homocysteine + Ammonia + Pyruvate (R01286, EC 4.4.1.13). Catalysed by cysteine-S-conjugate beta-lyase: metC (CJJ81176_1392).
Step 9: L-Homocysteine => L-Methionine. 5-Methyltetrahydropteroyltri-L-glutamate + L-Homocysteine <=> Tetrahydropteroyltri-L-glutamate + L-Methionine (R04405, EC 2.1.1.14). Catalysed by 5-methyltetrahydropteroyltriglutamate--homocysteine methyltransferase: metE (CJJ81176_1216).

## Further reactions
- L-Methionine => S-Adenosyl-L-methionine. Orthophosphate + Diphosphate + S-Adenosyl-L-methionine <=> ATP + L-Methionine + H2O (R00177, EC 2.5.1.6). Catalysed by S-adenosylmethionine synthetase: metK (CJJ81176_1114).
- 5'-Methylthioadenosine => 5-Methylthio-D-ribose. 5'-Methylthioadenosine + H2O <=> Adenine + 5-Methylthio-D-ribose (R01401, EC 3.2.2.9). Catalysed by adenosylhomocysteine/aminodeoxyfutalosine nucleosidase: mtnA (CJJ81176_0152).
- 5'-Methylthioadenosine => S-Methyl-5-thio-D-ribose 1-phosphate. 5'-Methylthioadenosine + Orthophosphate <=> Adenine + S-Methyl-5-thio-D-ribose 1-phosphate (R01402, EC 2.4.2.28). Catalysed by purine-nucleoside/S-methyl-5'-thioadenosine phosphorylase / adenosine deaminase: CJJ81176_1230.
- S-Adenosyl-L-homocysteine => S-Ribosyl-L-homocysteine. S-Adenosyl-L-homocysteine + H2O <=> S-Ribosyl-L-homocysteine + Adenine (R00194, EC 3.2.2.9). Catalysed by adenosylhomocysteine/aminodeoxyfutalosine nucleosidase: mtnA.
- S-Ribosyl-L-homocysteine => L-Homocysteine. S-Ribosyl-L-homocysteine <=> (S)-4,5-Dihydroxypentane-2,3-dione + L-Homocysteine (R01291, EC 4.4.1.21). Catalysed by S-ribosylhomocysteine lyase: luxS (CJJ81176_1213).
- Methanethiol => L-Methionine. O-Acetyl-L-homoserine + Methanethiol <=> L-Methionine + Acetate (R00651, EC 2.5.1.49). Catalysed by O-acetylhomoserine (thiol)-lyase: metX (CJJ81176_0023).
- L-Homoserine => O-Acetyl-L-homoserine. Acetyl-CoA + L-Homoserine <=> CoA + O-Acetyl-L-homoserine (R01776, EC 2.3.1.31). Catalysed by homoserine O-succinyltransferase/O-acetyltransferase: metA.
- O-Acetyl-L-homoserine => L-Homocysteine. O-Acetyl-L-homoserine + Hydrogen sulfide <=> L-Homocysteine + Acetate (R01287, EC 2.5.1.49). Catalysed by O-acetylhomoserine (thiol)-lyase: metX.
- O-Acetyl-L-homoserine => L-Homocysteine. O-Acetyl-L-homoserine + Thiosulfate + Thioredoxin + H+ <=> L-Homocysteine + Sulfite + Thioredoxin disulfide + Acetate (R02026). Catalysed by O-acetylhomoserine (thiol)-lyase: metX.
- 2-Oxobutanoate <=> (S)-2-Aminobutanoate. (S)-2-Aminobutanoate + 2-Oxoglutarate <=> 2-Oxobutanoate + L-Glutamate (R10991, EC 2.6.1.42). Catalysed by branched-chain amino acid aminotransferase: ilvE (CJJ81176_0296).
- L-Cysteine <=> Pyruvate. L-Cysteine + H2O <=> Hydrogen sulfide + Pyruvate + Ammonia (R00782, EC 4.4.1.13). Catalysed by cysteine-S-conjugate beta-lyase: metC.
- 3-Sulfino-L-alanine => 3-Sulfinylpyruvate. 3-Sulfino-L-alanine + 2-Oxoglutarate <=> 3-Sulfinylpyruvate + L-Glutamate (R02619, EC 2.6.1.1). Catalysed by aspartate aminotransferase: aspC (CJJ81176_0783).
- Mercaptopyruvate => 3-Mercaptolactate. 3-Mercaptolactate + NAD+ <=> Mercaptopyruvate + NADH + H+ (R03104, EC 1.1.1.27). Catalysed by L-lactate dehydrogenase: ldh (CJJ81176_1182).
- L-Cysteine <=> Mercaptopyruvate. L-Cysteine + 2-Oxoglutarate <=> Mercaptopyruvate + Glutamate (R00896, EC 2.6.1.1). Catalysed by aspartate aminotransferase: aspC.
- L-Cysteate <=> 3-Sulfopyruvate. L-Cysteate + 2-Oxoglutarate <=> 3-Sulfopyruvate + L-Glutamate (R02433, EC 2.6.1.1). Catalysed by aspartate aminotransferase: aspC.
- L-Cystine => Thiocysteine. L-Cystine + H2O <=> Pyruvate + Ammonia + Thiocysteine (R02408, EC 4.4.1.13). Catalysed by cysteine-S-conjugate beta-lyase: metC.
- L-Serine => Dehydroalanine. L-Serine <=> Dehydroalanine + H2O (R00590, EC 4.3.1.17). Catalysed by L-serine dehydratase: sdaA (CJJ81176_1615).
- O-Phospho-L-serine <=> 3-Phosphonooxypyruvate. O-Phospho-L-serine + 2-Oxoglutarate <=> 3-Phosphonooxypyruvate + L-Glutamate (R04173, EC 2.6.1.52). Catalysed by phosphoserine aminotransferase: serC (CJJ81176_0348).
- 3-Phosphonooxypyruvate <=> 3-Phospho-D-glycerate. 3-Phospho-D-glycerate + NAD+ <=> 3-Phosphonooxypyruvate + NADH + H+ (R01513, EC 1.1.1.95). Catalysed by D-3-phosphoglycerate dehydrogenase / 2-oxoglutarate reductase: serA (CJJ81176_0900).
- O-Phospho-L-serine => L-Cysteine. O-Phospho-L-serine + Hydrogen sulfide <=> L-Cysteine + Orthophosphate (R07274, EC 2.5.1.47). Catalysed by cysteine synthase: cysK.
- 1-Aminocyclopropane-1-carboxylate => 2-Oxobutanoate. 1-Aminocyclopropane-1-carboxylate + H2O <=> 2-Oxobutanoate + Ammonia (R00997, EC 3.5.99.7). Catalysed by 1-aminocyclopropane-1-carboxylate deaminase: CJJ81176_0628.
- (2R)-3-Sulfolactate <=> 3-Sulfopyruvate. (2R)-3-Sulfolactate + NAD+ <=> 3-Sulfopyruvate + NADH + H+ (R07136, EC 1.1.1.37). Catalysed by malate dehydrogenase: mdh (CJJ81176_0557).

## Modules complete in this genome
- Cysteine biosynthesis, serine => cysteine (M00021)
